One subsystem of EMBL GEMs Agathobaculum desmolans ATCC 43058, a genome-scale metabolic model of Agathobaculum desmolans ATCC 43058: 48 reactions and 10 genes.
The model file names no subsystems; reactions are grouped by the subsystem or pathway that their identifiers have in BiGG, VMH, KEGG or MetaCyc, so a group may be only a fragment of its pathway.

1. Acyl-CoA dehydrogenase (butanoyl-CoA), EC 1.3.99.3
   Butanoyl-CoA + FAD <-> Crotonoyl-CoA + FADH2  (cytosol)
   Genes: WP_078096921.1

2. 3-hydroxyacyl-CoA dehydratase (3-hydroxybutanoyl-CoA), EC 4.2.1.55
   (S)-3-Hydroxybutanoyl-CoA <-> Crotonoyl-CoA + H2O  (cytosol)
   Genes: WP_031473379.1

3. Acyl-CoA dehydrogenase (hexanoyl-CoA), EC 1.3.99.3
   FAD + Hexanoyl-CoA (n-C6:0CoA) <-> FADH2 + Trans-Hex-2-enoyl-CoA  (cytosol)
   Genes: WP_078096921.1

4. 3-hydroxyacyl-CoA dehydratase (3-hydroxyhexanoyl-CoA), EC 4.2.1.74
   (S)-3-Hydroxyhexanoyl-CoA <-> H2O + Trans-Hex-2-enoyl-CoA  (cytosol)
   Genes: WP_031473379.1

5. Acyl-CoA dehydrogenase (octanoyl-CoA), EC 1.3.99.3
   FAD + Octanoyl-CoA (n-C8:0CoA) <-> FADH2 + Trans-Oct-2-enoyl-CoA  (cytosol)
   Genes: WP_078096921.1

6. 3-hydroxyacyl-CoA dehydratase (3-hydroxyoctanoyl-CoA), EC 4.2.1.74
   (S)-3-Hydroxyoctanoyl-CoA <-> H2O + Trans-Oct-2-enoyl-CoA  (cytosol)
   Genes: WP_031473379.1

7. Acyl-CoA dehydrogenase (decanoyl-CoA), EC 1.3.99.3
   Decanoyl-CoA (n-C10:0CoA) + FAD <-> Trans-Dec-2-enoyl-CoA + FADH2  (cytosol)
   Genes: WP_078096921.1

8. 3-hydroxyacyl-CoA dehydratase (3-hydroxydecanoyl-CoA), EC 4.2.1.74
   (S)-3-Hydroxydecanoyl-CoA <-> Trans-Dec-2-enoyl-CoA + H2O  (cytosol)
   Genes: WP_031473379.1

9. Acyl-CoA dehydrogenase (dodecanoyl-CoA), EC 1.3.99.3
   Dodecanoyl-CoA (n-C12:0CoA) + FAD -> Trans-Dodec-2-enoyl-CoA + FADH2  (cytosol)
   Genes: WP_078096921.1

10. 3-hydroxyacyl-CoA dehydratase (3-hydroxydodecanoyl-CoA), EC 4.2.1.74
   (S)-3-Hydroxydodecanoyl-CoA <-> Trans-Dodec-2-enoyl-CoA + H2O  (cytosol)
   Genes: WP_031473379.1

11. Acyl-CoA dehydrogenase (tetradecanoyl-CoA), EC 1.3.99.3
   FAD + Tetradecanoyl-CoA (n-C14:0CoA) <-> FADH2 + Trans-Tetradec-2-enoyl-CoA  (cytosol)
   Genes: WP_078096921.1

12. 3-cis-2-trans-enoyl-CoA isomerase, EC 5.3.3.8
   Tetradecenoyl-CoA (n-C14:1CoA) <-> Trans-Tetradec-2-enoyl-CoA  (cytosol)
   Genes: WP_031473379.1 or WP_078096890.1

13. 3-hydroxyacyl-CoA dehydratase (3-hydroxytetradecanoyl-CoA), EC 4.2.1.74
   (S)-3-Hydroxytetradecanoyl-CoA <-> H2O + Trans-Tetradec-2-enoyl-CoA  (cytosol)
   Genes: WP_031473379.1

14. Acyl-CoA dehydrogenase (octadecanoyl-CoA)
   FAD + Stearoyl-CoA (n-C18:0CoA) <-> FADH2 + Trans-Octadec-2-enoyl-CoA  (cytosol)
   Genes: WP_078096921.1

15. 3-cis-2-trans-enoyl-CoA isomerase, EC 5.3.3.8
   Octadecenoyl-CoA (n-C18:1CoA) <-> Trans-Octadec-2-enoyl-CoA  (cytosol)
   Genes: WP_031473379.1 or WP_078096890.1

16. 3-hydroxyacyl-CoA dehydratase (3-hydroxyoctadecanoyl-CoA), EC 4.2.1.134
   (S)-3-Hydroxyoctadecanoyl-CoA <-> H2O + Trans-Octadec-2-enoyl-CoA  (cytosol)
   Genes: WP_031473379.1

17. 3-cis-2-trans-enoyl-CoA isomerase, EC 5.3.3.8
   Hexadecenoyl-CoA (n-C16:1CoA) <-> Trans-Hexadec-2-enoyl-CoA  (cytosol)
   Genes: WP_031473379.1 or WP_078096890.1

18. Acyl-CoA dehydrogenase (hexadecanoyl-CoA), EC 1.3.99.3
   FAD + Palmitoyl-CoA (n-C16:0CoA) <-> FADH2 + Trans-Hexadec-2-enoyl-CoA  (cytosol)
   Genes: WP_078096921.1

19. 3-hydroxyacyl-CoA dehydratase (3-hydroxyhexadecanoyl-CoA), EC 4.2.1.74
   (S)-3-Hydroxyhexadecanoyl-CoA <-> H2O + Trans-Hexadec-2-enoyl-CoA  (cytosol)
   Genes: WP_031473379.1

20. Acetyl-CoA C-acetyltransferase, EC 2.3.1.9
   2 Acetyl-CoA <-> Acetoacetyl-CoA + CoA  (cytosol)
   Genes: WP_031473381.1

21. 3-hydroxyacyl-CoA dehydrogenase (acetoacetyl-CoA), EC 1.1.1.35
   Acetoacetyl-CoA + H+ + NADH <-> (S)-3-Hydroxybutanoyl-CoA + NAD+  (cytosol)
   Genes: WP_031473377.1

22. 3-hydroxyacyl-CoA dehydrogenase (acetoacetyl-CoA), EC 1.1.1.35
   (S)-3-Hydroxybutanoyl-CoA + NAD+ -> Acetoacetyl-CoA + H+ + NADH  (cytosol)
   Genes: WP_078096890.1

23. Acetyl-CoA C-acyltransferase (butanoyl-CoA) (r), EC 2.3.1.9
   Acetyl-CoA + Butanoyl-CoA <-> 3-Oxohexanoyl-CoA + CoA  (cytosol)
   Genes: WP_031473381.1

24. 3-hydroxyacyl-CoA dehydrogenase (3-oxohexanoyl-CoA), EC 1.1.1.35
   3-Oxohexanoyl-CoA + H+ + NADH <-> (S)-3-Hydroxyhexanoyl-CoA + NAD+  (cytosol)
   Genes: WP_031473377.1

25. 3-hydroxyacyl-CoA dehydrogenase (3-oxohexanoyl-CoA), EC 1.1.1.35
   (S)-3-Hydroxyhexanoyl-CoA + NAD+ -> 3-Oxohexanoyl-CoA + H+ + NADH  (cytosol)
   Genes: WP_078096890.1

26. Acetyl-CoA C-acyltransferase (octanoyl-CoA) (r), EC 2.3.1.9
   Acetyl-CoA + Octanoyl-CoA (n-C8:0CoA) <-> 3-Oxodecanoyl-CoA + CoA  (cytosol)

27. 3-hydroxyacyl-CoA dehydrogenase (3-oxodecanoyl-CoA), EC 1.1.1.35
   3-Oxodecanoyl-CoA + H+ + NADH <-> (S)-3-Hydroxydecanoyl-CoA + NAD+  (cytosol)
   Genes: WP_031473377.1

28. 3-hydroxyacyl-CoA dehydrogenase (3-oxodecanoyl-CoA), EC 1.1.1.35
   (S)-3-Hydroxydecanoyl-CoA + NAD+ -> 3-Oxodecanoyl-CoA + H+ + NADH  (cytosol)
   Genes: WP_078096890.1

29. Acetyl-CoA C-acyltransferase (tetradecanoyl-CoA) (r), EC 2.3.1.9
   Acetyl-CoA + Tetradecanoyl-CoA (n-C14:0CoA) <-> 3-Oxohexadecanoyl-CoA + CoA  (cytosol)

30. 3-hydroxyacyl-CoA dehydrogenase (3-oxohexadecanoyl-CoA), EC 1.1.1.35
   3-Oxohexadecanoyl-CoA + H+ + NADH <-> (S)-3-Hydroxyhexadecanoyl-CoA + NAD+  (cytosol)
   Genes: WP_031473377.1

31. 3-hydroxyacyl-CoA dehydrogenase (3-oxohexadecanoyl-CoA), EC 1.1.1.35
   (S)-3-Hydroxyhexadecanoyl-CoA + NAD+ -> 3-Oxohexadecanoyl-CoA + H+ + NADH  (cytosol)
   Genes: WP_078096890.1

32. Acetyl-CoA acyltransferase (hexadecanoyl-CoA), (r)
   3-Oxooctadecanoyl-CoA + CoA <-> Acetyl-CoA + Palmitoyl-CoA (n-C16:0CoA)  (cytosol)

33. Acetyl-CoA carboxylase, EC 6.4.1.2
   Acetyl-CoA + ATP + Bicarbonate -> ADP + H+ + Malonyl-CoA + Phosphate  (cytosol)

34. Malonyl-CoA-ACP transacylase, EC 2.3.1.86
   Acyl carrier protein + Malonyl-CoA <-> CoA + Malonyl-[acyl-carrier protein]  (cytosol)
   Genes: WP_031475371.1 or (WP_031475348.1 and WP_031475371.1)

35. Beta-ketoacyl-ACP synthase, EC 2.3.1.86
   Acetyl-ACP + H+ + Malonyl-[acyl-carrier protein] -> Acyl carrier protein + Acetoacetyl-ACP + CO2  (cytosol)
   Genes: WP_031475362.1 or WP_078096999.1

36. Acetyl-CoA ACP transacylase, EC 2.3.1.86
   Acyl carrier protein + Acetyl-CoA <-> Acetyl-ACP + CoA  (cytosol)
   Genes: WP_031475362.1 or WP_078096999.1 or (WP_031475348.1 and WP_078096999.1)

37. Beta-ketoacyl-ACP synthase (2), EC 2.3.1.180
   Acetyl-CoA + H+ + Malonyl-[acyl-carrier protein] -> Acetoacetyl-ACP + CO2 + CoA  (cytosol)
   Genes: WP_031475362.1 or WP_078096999.1

38. Malonyl-ACP decarboxylase, EC 4.1.1.87
   H+ + Malonyl-[acyl-carrier protein] -> Acetyl-ACP + CO2  (cytosol)
   Genes: WP_031475362.1 or WP_078096999.1

39. CDP-Diacylglycerol pyrophostatase (Ecoli)
   H2O + 0.02 CDPdiacylglycerol (E coli) -> CMP + 2 H+ + 0.02 Phosphatidate (E.coli)  (cytosol)

40. CDP-Diacylglycerol synthetase (Ecoli)
   CTP + H+ + 0.02 Phosphatidate (E.coli) <-> Diphosphate + 0.02 CDPdiacylglycerol (E coli)  (cytosol)
   Genes: WP_031474634.1

41. 3-hydroxyacyl-CoA dehydrogenase (3-oxooctanoyl-CoA), EC 1.1.1.35
   3-Oxooctanoyl-CoA + H+ + NADH <-> (S)-3-Hydroxyoctanoyl-CoA + NAD+  (cytosol)
   Genes: WP_031473377.1

42. 3-hydroxyacyl-CoA dehydrogenase (3-oxooctanoyl-CoA), EC 1.1.1.35
   (S)-3-Hydroxyoctanoyl-CoA + NAD+ -> 3-Oxooctanoyl-CoA + H+ + NADH  (cytosol)
   Genes: WP_078096890.1

43. 3-hydroxyacyl-CoA dehydrogenase (3-oxododecanoyl-CoA), EC 1.1.1.35
   3-Oxododecanoyl-CoA + H+ + NADH <-> (S)-3-Hydroxydodecanoyl-CoA + NAD+  (cytosol)
   Genes: WP_031473377.1

44. 3-hydroxyacyl-CoA dehydrogenase (3-oxododecanoyl-CoA), EC 1.1.1.35
   (S)-3-Hydroxydodecanoyl-CoA + NAD+ -> 3-Oxododecanoyl-CoA + H+ + NADH  (cytosol)
   Genes: WP_078096890.1

45. 3-hydroxyacyl-CoA dehydrogenase (3-oxotetradecanoyl-CoA), EC 1.1.1.35
   3-Oxotetradecanoyl-CoA + H+ + NADH <-> (S)-3-Hydroxytetradecanoyl-CoA + NAD+  (cytosol)
   Genes: WP_031473377.1

46. 3-hydroxyacyl-CoA dehydrogenase (3-oxotetradecanoyl-CoA), EC 1.1.1.35
   (S)-3-Hydroxytetradecanoyl-CoA + NAD+ -> 3-Oxotetradecanoyl-CoA + H+ + NADH  (cytosol)
   Genes: WP_078096890.1

47. 3-hydroxyacyl-CoA dehydrogenase (3-oxooctadecanoyl-CoA), peroxisomal, EC 1.1.1.35
   3-Oxooctadecanoyl-CoA + H+ + NADH <-> (S)-3-Hydroxyoctadecanoyl-CoA + NAD+  (cytosol)
   Genes: WP_031473377.1

48. 3-hydroxyacyl-CoA dehydrogenase (3-oxooctadecanoyl-CoA), EC 1.1.1.35
   (S)-3-Hydroxyoctadecanoyl-CoA + NAD+ -> 3-Oxooctadecanoyl-CoA + H+ + NADH  (cytosol)
   Genes: WP_078096890.1

Genes: WP_031473381.1, WP_078096921.1, WP_031475362.1, WP_078096999.1, WP_031475348.1, WP_031473379.1, WP_078096890.1, WP_031474634.1, WP_031473377.1, WP_031475371.1

Subsystem: Membrane Lipid Metabolism